Phenylalanine metabolism in Peptoniphilus timonensis JC401
Subsystem of 1095770.3 (emmamglass/ProbioticsAndWomensHealth), a genome-scale metabolic model of Peptoniphilus timonensis JC401. It holds 11 reactions and 17 genes.
The model file names no subsystems; reactions are grouped by the subsystem or pathway that their identifiers have in BiGG, VMH, KEGG or MetaCyc, so a group may be only a fragment of its pathway.
Identifiers like lacs:H4075_01025 are KEGG genes, often of other species, which seem to stand in for this genome's matching genes.

1. 2-hydroxy-6-ketononotrienedioate hydrolase (rxn04604_c), EC 3.7.1.-, 3.7.1.14
   2-Hydroxy-6-ketononatrienedioate + H2O -> Fumarate + Oxopent-4-enoate + H+  (cytosol)
   Genes: lacs:H4075_01025 or ncl:C5F47_03530

2. 2-Hydroxy-6-Oxonona-2,4-Diene-1,9-Dioate Succinylhydrolase (rxn01895_c), EC 3.7.1.-, 3.7.1.14
   2-Hydroxy-6-oxonona-2,4-diene-1,9-dioate + H2O -> Succinate + H+ + Oxopent-4-enoate  (cytosol)
   Genes: lacs:H4075_01025 or ncl:C5F47_03530

3. Phenylalanine Transaminase (rxn38254_c), EC 2.6.1.1, 2.6.1.5, 2.6.1.57
   Phenylpyruvate + L-Glutamate <-> L-Phenylalanine + 2-Oxoglutarate  (cytosol)
   Genes: phar:NCTC13077_00461 or pho:PH0771 or mdv:C5Q96_00430 or phar:NCTC13077_01602

4. 3-Hydroxyadipyl-Coa Dehydrogenase (rxn37809_c), EC 1.1.1.157, 1.1.1.35
   (3S)-3-Hydroxyadipyl-CoA + NAD <-> 3-Oxoadipyl-CoA + NADH + H+  (cytosol)
   Genes: phar:NCTC13077_00447

5. Succinyl-CoA:acetyl-CoA C-acyltransferase (rxn00598_c), EC 2.3.1.-, 2.3.1.16, 2.3.1.174
   Acetyl-CoA + Succinyl-CoA <-> 3-Oxoadipyl-CoA + CoA  (cytosol)

6. Caffeoyl-CoA O-methyltransferase (rxn33688_c), EC 2.1.1.104
   Caffeoyl-CoA + S-Adenosyl-L-methionine <-> Feruloyl-CoA + S-Adenosyl-homocysteine + H+  (cytosol)
   Genes: bce:BC4378

7. 2-phenylacetamide amidohydrolase (rxn32389_c), EC 3.5.1.4
   2-Phenylacetamide + H2O + H+ <-> NH3 + PACT  (cytosol)
   Genes: pjd:Pjdr2_0528 or lagg:B0E33_10030 or paej:H70737_07045 or pbd:PBOR_08270

8. Phenylacetate-Coa Ligase (rxn30045_c), EC 6.2.1.30
   PACT + ATP + CoA -> Phenylacetyl-CoA + PPi + AMP + 2 H+  (cytosol)
   Genes: dwd:DSCW_47150 or dov:DSCO28_35770 or dba:Dbac_1405

9. 2,3-Dehydroadipyl-Coa Hydratase (rxn37816_c), EC 4.2.1.17
   (3S)-3-Hydroxyadipyl-CoA <-> 5-Carboxy-2-pentenoyl-CoA + H2O  (cytosol)
   Genes: pspg:AK823_06965

10. N-Benzoylglycine amidohydrolase (rxn01037_c), EC 3.5.1.32
   Hippurate + H2O <-> Glycine + Benzoate  (cytosol)
   Genes: lap:ACP90_08685

11. rxn01039 (rxn01039_c)
   NADH + Acetate + 2 H+ + Benzoate <-> (E)-Cinnamate + 2 H2O + NAD  (cytosol)